One subsystem of AGORA2 Escherichia coli DEC7E, a genome-scale metabolic model of Escherichia coli DEC7E, version 2.01: 8 reactions and 18 genes.

- 4-Aminobutanal + H2O + NAD+ => 4-Aminobutanoate + 2 H+ + NADH in the cytosol. Aminobutyraldehyde Dehydrogenase (EC 1.2.1.-, 1.2.1.19, 1.2.1.3), encoded by (WP_001075711.1 or WP_000183978.1 or WP_000153502.1 or WP_000115944.1) or ECDEC7E_RS15920 or (WP_001289162.1 or WP_000799956.1 or ECDEC7E_RS05710) or ECDEC7E_RS16045.
- 4-Aminobutanal + H2O + NADP+ <=> 4-Aminobutanoate + 2 H+ + NADPH in the cytosol. 4-Aminobutyraldehyde:nad[c]+ oxidoreductase (EC 1.2.1.3), encoded by WP_000115944.1 or WP_001075711.1 or WP_000183978.1 or WP_000153502.1.
- L-aspartate + H+ => beta-alanine + CO2 in the cytosol. Aspartate 1-Decarboxylase (EC 4.1.1.11, 4.1.1.15), encoded by 868169.3.120.peg.
- Anserine + H2O <=> 3-Methylhistidine + beta-alanine in the cytosol. beta-Alanyl-N(pai)-methyl-L-histidine hydrolase, encoded by WP_000444561.1.
- beta-Alanopine + H2O + NAD+ <=> beta-alanine + H+ + NADH + Pyruvate in the cytosol. N-(D-1-carboxyethyl)-beta-alanine:NAD+ oxidoreductase(beta-alanine-forming), encoded by ECDEC7E_RS22555 or WP_000624375.1.
- H2O + N-Acetyl-beta-alanine <=> Acetate + beta-alanine in the cytosol. N-Acetyl-beta-alanine amidohydrolase, encoded by WP_000271153.1 or ECDEC7E_RS19570 or WP_001324244.1.
- beta-Alanyl-CoA <=> H+ + Ammonium + acryloyl-CoA(4-) in the cytosol. beta-Alanyl-CoA cmmonia-lyase, encoded by ECDEC7E_RS02835 or WP_001230081.1.
- beta-Aminopropion aldehyde + H2O + NAD+ => beta-alanine + 2 H+ + NADH in the cytosol. Beta-Aminopropion Aldehyde:NAD+ Oxidoreductase, encoded by (WP_001075711.1 or WP_000183978.1 or WP_000153502.1 or WP_000115944.1) or ECDEC7E_RS16045.

Subsystem: Beta-alanine metabolism